MGYG000315127.gff (ParkinsonLab/ChickenGIT_modeling): adenine salvage
Organism: an organism or community that the file does not name
7 reactions.

1. AMP:diphosphate phospho-D-ribosyltransferase (rxn00139_c0), EC 2.4.2.8
   PRPP + Adenine => PPi + H+ + AMP  (cytosol)
   KEGG R00190; MetaNetX MNXR95482

2. IMP:diphosphate phospho-D-ribosyltransferase (rxn00836_c0), EC 2.4.2.8
   PRPP + HYXN => PPi + H+ + IMP  (cytosol)
   KEGG R01132; MetaNetX MNXR100752

3. GMP:diphosphate 5-phospho-alpha-D-ribosyltransferase (rxn00915_c0), EC 2.4.2.8
   PRPP + Guanine => PPi + H+ + GMP  (cytosol)
   KEGG R01229; MetaNetX MNXR100409

4. XMP:pyrophosphate phosphoribosyltransferase (rxn01544_c0), EC 2.4.2.8
   PRPP + XAN => PPi + H+ + XMP  (cytosol)
   KEGG R02142; MetaNetX MNXR105243

5. 6-thioinosine 5'-monophosphate:diphosphate phospho-D-ribosyltransferase (rxn11765_c0), EC 2.4.2.8
   PRPP + Mercaptopurine <=> PPi + 6-Thioinosine 5'-monophosphate  (cytosol)
   KEGG R08237; MetaNetX MNXR95099

6. 6-methylthiopurine 5'-monophosphate ribonucleotide:diphosphate phospho-D-ribosyltransferase (rxn11766_c0), EC 2.4.2.8
   PRPP + 6-Methylmercaptopurine => PPi + 6-Methylthioinosine-5'-monophosphate  (cytosol)
   KEGG R08238; MetaNetX MNXR111796

7. 6-thioguanosine monophosphate:diphosphate phospho-D-ribosyltransferase (rxn11773_c0), EC 2.4.2.8
   PRPP + Thioguanine <=> PPi + 6-Thioguanosine monophosphate  (cytosol)
   KEGG R08245; MetaNetX MNXR104799